Histidine metabolism in an organism or community that the file does not name
Subsystem of Psychrobacter_sp_S38_bc33_testmultiplegenomes (TheMEMOLab/SalmonMicrobialGenomeAtlas_SMGA), a genome-scale metabolic model of an organism or community that the file does not name. It holds 15 reactions and 22 genes.

- ATP + 5-Phospho-alpha-D-ribose 1-diphosphate => Diphosphate + 1-(5-Phosphoribosyl)-ATP in the cytosol. ATP phosphoribosyltransferase (EC 2.4.2.17), encoded by Psychrobacter_sp._S38_bc33__testmultiplegenomes.RAST.CDS.1808 or Psychrobacter_sp._S38_bc33__testmultiplegenomes.RAST.CDS.807.
- H2O + 1-(5-Phosphoribosyl)-ATP => H+ + Diphosphate + 1-(5-Phosphoribosyl)-AMP in the cytosol. phosphoribosyl-ATP pyrophosphatase (EC 3.6.1.31), encoded by Psychrobacter_sp._S38_bc33__testmultiplegenomes.RAST.CDS.925.
- H2O + 1-(5-Phosphoribosyl)-AMP => 1-(5-Phosphoribosyl)-5-[(5-phosphoribosylamino)methylideneamino]imidazole-4-carboxamide in the cytosol. phosphoribosyl-AMP cyclohydrolase (EC 3.5.4.19), encoded by Psychrobacter_sp._S38_bc33__testmultiplegenomes.RAST.CDS.925.
- 1-(5-Phosphoribosyl)-5-[(5-phosphoribosylamino)methylideneamino]imidazole-4-carboxamide <=> 5-[(5-phospho-1-deoxyribulos-1-ylamino)methylideneamino]-1-(5-phosphoribosyl)imidazole-4-carboxamide in the cytosol. 1-(5-phosphoribosyl)-5-[(5-phosphoribosylamino)methylideneamino)imidazole-4-carboxamide isomerase (EC 5.3.1.16), encoded by Psychrobacter_sp._S38_bc33__testmultiplegenomes.RAST.CDS.1041.
- L-glutamine + 5-[(5-phospho-1-deoxyribulos-1-ylamino)methylideneamino]-1-(5-phosphoribosyl)imidazole-4-carboxamide => 5-Amino-1-(5-Phospho-D-ribosyl)imidazole-4-carboxamide + D-erythro-1-(Imidazol-4-yl)glycerol 3-phosphate + L-glutamate + H+ in the cytosol. Imidazole-glycerol-3-phosphate synthase (EC 2.4.2.-, 4.1.3.-, 4.3.2.), encoded by Psychrobacter_sp._S38_bc33__testmultiplegenomes.RAST.CDS.1061 or Psychrobacter_sp._S38_bc33__testmultiplegenomes.RAST.CDS.1007.
- D-erythro-1-(Imidazol-4-yl)glycerol 3-phosphate => H2O + 3-(Imidazol-4-yl)-2-oxopropyl phosphate in the cytosol. imidazoleglycerol-phosphate dehydratase (EC 4.2.1.19), encoded by Psychrobacter_sp._S38_bc33__testmultiplegenomes.RAST.CDS.1062.
- 2-Oxoglutarate + L-Histidinol phosphate <=> L-glutamate + 3-(Imidazol-4-yl)-2-oxopropyl phosphate in the cytosol. Histidinol-phosphate aminotransferase (EC 2.6.1.9), encoded by Psychrobacter_sp._S38_bc33__testmultiplegenomes.RAST.CDS.804 and Psychrobacter_sp._S38_bc33__testmultiplegenomes.RAST.CDS.2290.
- L-Histidinol + NAD+ <=> H+ + L-Histidinal + NADH in the cytosol. L-histidinol:NAD+ oxidoreductase, encoded by Psychrobacter_sp._S38_bc33__testmultiplegenomes.RAST.CDS.805.
- H2O + L-Histidinal + NAD+ => 2 H+ + L-histidine + NADH in the cytosol. L-histidinal:NAD+ oxidoreductase, encoded by Psychrobacter_sp._S38_bc33__testmultiplegenomes.RAST.CDS.805.
- L-histidine => Ammonium + Urocanate in the cytosol. Histidase, encoded by Psychrobacter_sp._S38_bc33__testmultiplegenomes.RAST.CDS.514.
- H2O + Urocanate => 4-Imidazolone-5-propanoate in the cytosol. Urocanase (EC 4.2.1.49), encoded by Psychrobacter_sp._S38_bc33__testmultiplegenomes.RAST.CDS.512.
- 4-Imidazolone-5-propanoate + H2O => N-Formimidoyl-L-glutamate + H+ in the cytosol. Imidazolonepropionase (EC 3.5.2, 3.5.2.7), encoded by Psychrobacter_sp._S38_bc33__testmultiplegenomes.RAST.CDS.516.
- N-Formimidoyl-L-glutamate + H2O + H+ => Formamide + L-glutamate in the cytosol. formimidoylglutamase (EC 3.5.3.8), encoded by Psychrobacter_sp._S38_bc33__testmultiplegenomes.RAST.CDS.515.
- H2O + imidazole-4-acetaldehyde + NAD+ => 2 H+ + imidazol-4-ylacetate + NADH in the cytosol. Imidazole Acetaldeyde Dehydrogenase (EC 1.2.1.3), encoded by Psychrobacter_sp._S38_bc33__testmultiplegenomes.RAST.CDS.2503 or Psychrobacter_sp._S38_bc33__testmultiplegenomes.RAST.CDS.2402 or Psychrobacter_sp._S38_bc33__testmultiplegenomes.RAST.CDS.2935 or Psychrobacter_sp._S38_bc33__testmultiplegenomes.RAST.CDS.2810 or Psychrobacter_sp._S38_bc33__testmultiplegenomes.RAST.CDS.2139 or Psychrobacter_sp._S38_bc33__testmultiplegenomes.RAST.CDS.430.
- H2O + Indole-3-acetamide => indole-3-acetate + Ammonium in the cytosol. iad[c] amidohydrolase, encoded by Psychrobacter_sp._S38_bc33__testmultiplegenomes.RAST.CDS.2415 or Psychrobacter_sp._S38_bc33__testmultiplegenomes.RAST.CDS.2940.

Genes: Psychrobacter_sp._S38_bc33__testmultiplegenomes.RAST.CDS.1808, Psychrobacter_sp._S38_bc33__testmultiplegenomes.RAST.CDS.807, Psychrobacter_sp._S38_bc33__testmultiplegenomes.RAST.CDS.515, Psychrobacter_sp._S38_bc33__testmultiplegenomes.RAST.CDS.514, Psychrobacter_sp._S38_bc33__testmultiplegenomes.RAST.CDS.805, Psychrobacter_sp._S38_bc33__testmultiplegenomes.RAST.CDS.804, Psychrobacter_sp._S38_bc33__testmultiplegenomes.RAST.CDS.2290, Psychrobacter_sp._S38_bc33__testmultiplegenomes.RAST.CDS.1061, Psychrobacter_sp._S38_bc33__testmultiplegenomes.RAST.CDS.1007, Psychrobacter_sp._S38_bc33__testmultiplegenomes.RAST.CDS.1062, Psychrobacter_sp._S38_bc33__testmultiplegenomes.RAST.CDS.2503, Psychrobacter_sp._S38_bc33__testmultiplegenomes.RAST.CDS.2402, Psychrobacter_sp._S38_bc33__testmultiplegenomes.RAST.CDS.2935, Psychrobacter_sp._S38_bc33__testmultiplegenomes.RAST.CDS.2810, Psychrobacter_sp._S38_bc33__testmultiplegenomes.RAST.CDS.2139, Psychrobacter_sp._S38_bc33__testmultiplegenomes.RAST.CDS.430, Psychrobacter_sp._S38_bc33__testmultiplegenomes.RAST.CDS.2415, Psychrobacter_sp._S38_bc33__testmultiplegenomes.RAST.CDS.2940, Psychrobacter_sp._S38_bc33__testmultiplegenomes.RAST.CDS.516, Psychrobacter_sp._S38_bc33__testmultiplegenomes.RAST.CDS.925, Psychrobacter_sp._S38_bc33__testmultiplegenomes.RAST.CDS.1041, Psychrobacter_sp._S38_bc33__testmultiplegenomes.RAST.CDS.512